Wood Ljungadhl Pathway in an organism or community that the file does not name
Subsystem of B_obeum (behzadk/ParaGEM), a genome-scale metabolic model of an organism or community that the file does not name. It holds 3 reactions and 11 genes.
The model file names no subsystems; reactions are grouped by the subsystem or pathway that their identifiers have in BiGG, VMH, KEGG or MetaCyc, so a group may be only a fragment of its pathway.

- CO2 + Coenzyme A + H+ + Ferredoxin (reduced form 4:2) + Methylcorrinoid iron sulfur protein -> Acetyl-CoA + H2O + Ferredoxin (oxidized form 4:2) + Corrinoid Iron sulfur protein in the cytosol. CODH/Acetyl-CoA synthase (Wood-Ljundahl), encoded by EDM85368_1 and EDM85369_1 and EDM85371_1 and EDM85372_1 and EDM85373_1 and EDM85375_1 and EDM85376_1 and EDM85377_1.
- 5-Methyltetrahydrofolate + Corrinoid Iron sulfur protein <-> 5,6,7,8-Tetrahydrofolate + Methylcorrinoid iron sulfur protein in the cytosol. Methyltetrahydrofolate:corrinoid/iron-sulfur protein methyltransferase (MeTr), encoded by EDM85370_1.
- H+ + 5,10-Methylenetetrahydrofolate + 2 Nicotinamide adenine dinucleotide - reduced + Ferredoxin (oxidized form 4:2) <-> 5-Methyltetrahydrofolate + 2 Nicotinamide adenine dinucleotide + Ferredoxin (reduced form 4:2) in the cytosol. 5,10-methylenetetrahydrofolate reductase (Ferredoxin) Electron bifurcating, encoded by EDM89212_1 and EDM89213_1.